33043.0 (lanl/friendlyNets): Starch and sucrose metabolism
Organism: Coprococcus eutactus
11 reactions and 12 genes.
The model file names no subsystems; reactions are grouped by the subsystem or pathway that their identifiers have in BiGG, VMH, KEGG or MetaCyc, so a group may be only a fragment of its pathway.

1. maltose glucohydrolase (rxn00022_c0), EC 3.2.1.20
   H2O + Maltose → 2 D-Glucose  (cytosol)
   Genes: NQ536_RS10720 [WP_044997890.1]

2. Amylomaltase (maltotetraose) (rxn08127_c0), EC 2.4.1.25, 2.4.1.8, 3.2.1.20
   Maltose + Maltotetraose ⇌ D-Glucose + Maltopentaose  (cytosol)
   Genes: malQ [WP_022059703.1] or malQ [WP_004851574.1] or malQ [WP_004850200.1]

3. Maltose:phosphate 1-beta-D-glucosyltransferase (rxn01132_c0), EC 2.4.1.8
   Phosphate + Maltose ⇌ beta-D-Glucose 1-phosphate + D-Glucose  (cytosol)
   Genes: NQ536_RS00255 [WP_044998283.1] or NQ536_RS02280 [WP_044998084.1]

4. Amylomaltase (maltopentaose) (rxn08128_c0), EC 2.4.1.25, 2.4.1.8, 3.2.1.20
   Maltose + Maltopentaose ⇌ Maltohexaose + D-Glucose  (cytosol)
   Genes: malQ [WP_022059703.1] or malQ [WP_004851574.1] or malQ [WP_004850200.1]

5. Amylomaltase (maltotriose) (rxn08126_c0), EC 2.4.1.25, 2.4.1.8, 3.2.1.20
   Maltose + Amylotriose ⇌ D-Glucose + Maltotetraose  (cytosol)
   Genes: malQ [WP_022059703.1] or malQ [WP_004851574.1] or malQ [WP_004850200.1]

6. cellobiose:phosphate alpha-D-glucosyltransferase (rxn00698_c0), EC 2.4.1.20
   Phosphate + CELB ⇌ D-Glucose + Glucose-1-phosphate  (cytosol)
   Genes: NQ536_RS00315 [WP_004852369.1]

7. ATP:alpha-D-glucose-1-phosphate adenylyltransferase (rxn00695_c0), EC 2.7.7.27
   ATP + Glucose-1-phosphate → ADPglucose + PPi  (cytosol)
   Genes: glgD [WP_004853328.1] or NQ536_RS11535 [WP_004853325.1]

8. beta-D-Glucose 1-phosphate 1,6-phosphomutase (rxn01967_c0), EC 5.4.2.6
   beta-D-Glucose 1-phosphate ⇌ beta-D-Glucose 6-phosphate  (cytosol)
   Genes: NQ536_RS03790 [WP_044997802.1]

9. Maltose alpha-D-glucosylmutase (rxn01134_c0), EC 5.4.99.16
   Maltose ⇌ TRHL  (cytosol)
   Genes: NQ536_RS10775 [WP_004849998.1] or NQ536_RS04250 [WP_049937534.1]

10. Sucrose 6-phosphate fructohydrolase (rxn02760_c0), EC 3.2.1.26
   H2O + 6-Phosphosucrose ⇌ D-glucose-6-phosphate + D-Fructose  (cytosol)
   Genes: NQ536_RS12165 [WP_243135063.1]

11. cellobiose glucohydrolase (rxn00222_c0), EC 3.2.1.21, 3.2.1.74
   CELB + H2O → 2 D-Glucose  (cytosol)
   Genes: NQ536_RS02820 [WP_044998067.1]